De Novo Triacylglycerol Biosynthesis TG(18:3(6Z,9Z,12Z)/18:4(6Z,9Z,12Z,15Z)/20:3(5Z,8Z,11Z)) (SMP0090927, PW091947)

Organism: Rattus norvegicus
Category: Metabolite Pathway / Metabolic

Summary:
A triglyceride (TG, triacylglycerol, TAG, or triacylglyceride) is an ester derived from glycerol and three fatty acids. Triglycerides are the main constituents of body fat in humans and other animals, as well as vegetable fat. They are also present in the blood to enable the bidirectional transference of adipose fat and blood glucose from the liver, and are a major component of human skin oils (Wikipedia). De novo biosynthesis of triglycerides is also known as the phosphatidic acid pathway, and it is mainly associated with the liver and adipose tissue. All membrane-localized enzymes are coloured dark green in the image. First, dihydroxyacetone phosphate (or glycerone phosphate) from glycolysis is used by the cytosolic enzyme glycerol-3-phosphate dehydrogenase [NAD(+)] to synthesize sn-glycerol 3-phosphate. Second, the mitochondrial outer membrane enzyme glycerol-3-phosphate acyltransferase esterifies an acyl-group to the sn-1 position of sn-glycerol 3-phosphate to form 1-acyl-sn-glycerol 3-phosphate (lysophosphatidic acid or LPA). The next three steps are localized to the endoplasmic reticulum membrane. The enzyme 1-acyl-sn-glycerol-3-phosphate acyltransferase converts LPA into phosphatidic acid (1,2-diacyl-sn-glycerol 3-phosphate) by esterifying an acyl-group to the sn-2 position of the glycerol backbone. Next, magnesium-dependent phosphatidate phosphatase catalyzes the conversion of phosphatidic acid into diacylglycerol. Last, the enzyme diacylglycerol O-acyltransferase synthesizes triacylglycerol from diacylglycerol and a fatty acyl-CoA.

Reactions and transport:
1. NADH + Dihydroxyacetone phosphate + Hydrogen Ion => NAD + Glycerol 3-phosphate; catalysed by Glycerol-3-phosphate dehydrogenase [NAD(+)], cytoplasmic (Gpd1l)
2. gamma-Linolenoyl-CoA + Glycerol 3-phosphate => Coenzyme A + LPA(18:3(6Z,9Z,12Z)/0:0); catalysed by Glycerol-3-phosphate acyltransferase 2, mitochondrial (Gpat2)
3. Transport: LPA(18:3(6Z,9Z,12Z)/0:0) [Mitochondrial Outer Membrane] => LPA(18:3(6Z,9Z,12Z)/0:0) [Endoplasmic Reticulum Membrane]
4. LPA(18:3(6Z,9Z,12Z)/0:0) + Stearidonoyl-CoA => Coenzyme A + PA(18:3(6Z,9Z,12Z)/18:4(6Z,9Z,12Z,15Z)); catalysed by 1-acylglycerol-3-phosphate O-acyltransferase 1
5. Water + PA(18:3(6Z,9Z,12Z)/18:4(6Z,9Z,12Z,15Z)) => DG(18:3(6Z,9Z,12Z)/18:4(6Z,9Z,12Z,15Z)/0:0) + Phosphate; catalysed by Lipin 2
6. DG(18:3(6Z,9Z,12Z)/18:4(6Z,9Z,12Z,15Z)/0:0) + Meadoyl-CoA => Coenzyme A + TG(18:3(6Z,9Z,12Z)/18:4(6Z,9Z,12Z,15Z)/20:3(5Z,8Z,11Z)); catalysed by Diacylglycerol O-acyltransferase (Dgat1)

Linked pathways:
Glycolysis via Dihydroxyacetone phosphate

Proteins:
Glycerol-3-phosphate dehydrogenase [NAD(+)] (Gpd1l, D3ZAP9); Glycerol-3-phosphate acyltransferase 2, mitochondrial (Gpat2, D3ZI76); 1-acylglycerol-3-phosphate O-acyltransferase 1; Lipin 2; Diacylglycerol O-acyltransferase 1 (Dgat1, Q9ERM3)

Metabolites:
Coenzyme A; DG(18:3(6Z,9Z,12Z)/18:4(6Z,9Z,12Z,15Z)/0:0); Dihydroxyacetone phosphate; Glycerol 3-phosphate; Hydrogen Ion; LPA(18:3(6Z,9Z,12Z)/0:0); Meadoyl-CoA; NAD; NADH; PA(18:3(6Z,9Z,12Z)/18:4(6Z,9Z,12Z,15Z)); Phosphate; Stearidonoyl-CoA; TG(18:3(6Z,9Z,12Z)/18:4(6Z,9Z,12Z,15Z)/20:3(5Z,8Z,11Z)); Water; gamma-Linolenoyl-CoA

References:
PMID 15057822, PMID 22673903